Cardiolipin Biosynthesis CL(a-13:0/i-15:0/i-20:0/24:0) (SMP0396930)

Organism: Homo sapiens
Category: Metabolite Pathway / Metabolic

Reactions among these elements
1. Dihydroxyacetone phosphate + NADH => Glycerol 3-phosphate + NAD; enzyme: Glycerol-3-phosphate dehydrogenase [NAD(+)], cytoplasmic (GPD1)
2. Anteisotridecanoyl-CoA + Glycerol 3-phosphate => Coenzyme A + LysoPA(a-13:0/0:0); enzyme: Glycerol-3-phosphate acyltransferase (GPAM)
3. LysoPA(a-13:0/0:0) + Isopentadecanoyl-CoA => PA(a-13:0/i-15:0) + Coenzyme A; enzyme: 1-Acyl-sn-glycerol-3-phosphate acyltransferase epsilon (AGPAT5)
4. Cytidine triphosphate + PA(a-13:0/i-15:0) => Pyrophosphate + CDP-DG(a-13:0/i-15:0); enzyme: Phosphatidate cytidylyltransferase 2 (CDS2)
5. CDP-DG(a-13:0/i-15:0) + Glycerol 3-phosphate => PGP(a-13:0/i-15:0) + Cytidine monophosphate; enzyme: CDP-diacylglycerol--glycerol-3-phosphate 3-phosphatidyltransferase, mitochondrial (PGS1)

Proteins
Glycerol-3-phosphate dehydrogenase [NAD(+)], cytoplasmic (GPD1, P21695); 1-Acyl-sn-glycerol-3-phosphate acyltransferase epsilon (AGPAT5, Q9NUQ2); Phosphatidate cytidylyltransferase 2 (CDS2, O95674); CDP-diacylglycerol--glycerol-3-phosphate 3-phosphatidyltransferase, mitochondrial (PGS1, Q32NB8); Phosphatidylglycerophosphatase and protein-tyrosine phosphatase 1 (PTPMT1, Q8WUK0); Cardiolipin synthase (CRLS1, Q9UJA2); Glycerol-3-phosphate acyltransferase

Genes in the diagram
GPAM

Metabolites
Anteisotridecanoyl-CoA; CDP-DG(a-13:0/i-15:0); Coenzyme A; Cytidine monophosphate; Cytidine triphosphate; Dihydroxyacetone phosphate; Glycerol 3-phosphate; Hydrogen Ion; Isopentadecanoyl-CoA; LysoPA(a-13:0/0:0); NAD; NADH; PA(a-13:0/i-15:0); PG(16:0/16:0); PGP(a-13:0/i-15:0); Phosphate; Pyrophosphate; Water

Description
Cardiolipin (CL) is an important component of the inner mitochondrial membrane where it constitutes about 20% of the total lipid composition. It is essential for the optimal function of numerous enzymes that are involved in mitochondrial energy metabolism (Wikipedia). Cardiolipin biosynthesis occurs mainly in the mitochondria, but there also exists an alternative synthesis route for CDP-diacylglycerol that takes place in the endoplasmic reticulum. This second route may supplement this pathway. All membrane-localized enzymes are coloured dark green in the image. First, dihydroxyacetone phosphate (or glycerone phosphate) from glycolysis is used by the cytosolic enzyme glycerol-3-phosphate dehydrogenase [NAD(+)] to synthesize sn-glycerol 3-phosphate. Second, the mitochondrial outer membrane enzyme glycerol-3-phosphate acyltransferase esterifies an acyl-group to the sn-1 position of sn-glycerol 3-phosphate to form 1-acyl-sn-glycerol 3-phosphate (lysophosphatidic acid or LPA). Third, the enzyme 1-acyl-sn-glycerol-3-phosphate acyltransferase converts LPA into phosphatidic acid (PA or 1,2-diacyl-sn-glycerol 3-phosphate) by esterifying an acyl-group to the sn-2 position of the glycerol backbone. PA is then transferred to the inner mitochondrial membrane to continue cardiolipin synthesis. Fourth, magnesium-dependent phosphatidate cytidylyltransferase catalyzes the conversion of PA into CDP-diacylglycerol. Fifth, CDP-diacylglycerol--glycerol-3-phosphate 3-phosphatidyltransferase synthesizes phosphatidylglycerophosphate (PGP). Sixth, phosphatidylglycerophosphatase and protein-tyrosine phosphatase dephosphorylates PGP to form phosphatidylglycerol (PG). Last, cardiolipin synthase catalyzes the synthesis of cardiolipin by transferring a phosphatidyl group from a second CDP-diacylglycerol to PG. It requires a divalent metal cation cofactor.

References
PMID 16678169, PMID 21173190, PMID 22409430, PMID 16460752, PMID 24549054, PMID 7772607, PMID 14702039, PMID 17974005